unsaturated, even numbered fatty acid beta-oxidation in an organism or community that the file does not name
Subsystem of 180_genome (pavan-kumar-s/community_modelling), a genome-scale metabolic model of an organism or community that the file does not name. It holds 22 reactions and 3 genes.

- 3-Hydroxypropanoyl-CoA <-> H2O + Acrylyl-CoA in the cytosol. 3-Hydroxypropionyl-CoA hydro-lyase (EC 4.2.1.116), encoded by NODE_1_1844415_1843636 or NODE_1_1845251_1844496 or NODE_1_476354_477106. KEGG R03045; MetaNetX MNXR100691.
- 3-Hydroxyisovaleryl-CoA <-> H2O + H+ + Dimethylacryloyl-CoA in the cytosol. 3-Hydroxyisopentyl-CoA hydro-lyase (EC 4.2.1.17), encoded by NODE_1_1844415_1843636. KEGG R04137; MetaNetX MNXR97882.
- (S)-3-Hydroxydodecanoyl-CoA <-> H2O + (2E)-Dodecenoyl-CoA in the cytosol. (S)-3-Hydroxydodecanoyl-CoA hydro-lyase (EC 4.2.1.17), encoded by NODE_1_1844415_1843636. KEGG R04170; MetaNetX MNXR97890.
- 2-methyl-3-hydroxy-butyryl-CoA <-> H2O + Tiglyl-CoA in the cytosol. (2S,3S)-3-Hydroxy-2-methylbutanoyl-CoA hydro-liase (EC 4.2.1.17), encoded by NODE_1_1844415_1843636. KEGG R04204; MetaNetX MNXR97894.
- H2O + H+ + Tiglyl-CoA <-> 3-Hydroxy-2-methyl-butyryl-CoA in the cytosol. Enoyl-CoA-hydratase-1 (EC 4.2.1.17), encoded by NODE_1_1844415_1843636.
- H2O + Methacrylyl-CoA <-> (S)-3-Hydroxyisobutyryl-CoA in the cytosol. (S)-3-Hydroxyisobutyryl-CoA hydro-lyase (EC 4.2.1.17), encoded by NODE_1_1844415_1843636. MetaNetX MNXR97885.
- (S)-3-Hydroxyhexadecanoyl-CoA <-> H2O + (2E)-Hexadecenoyl-CoA in the cytosol. (S)-3-Hydroxyhexadecanoyl-CoA hydro-lyase (EC 4.2.1.17), encoded by NODE_1_1844415_1843636. KEGG R04738; MetaNetX MNXR97892.
- (S)-3-Hydroxytetradecanoyl-CoA <-> H2O + (2E)-Tetradecenoyl-CoA in the cytosol. (S)-3-Hydroxytetradecanoyl-CoA hydro-lyase (EC 4.2.1.17), encoded by NODE_1_1844415_1843636. KEGG R04740; MetaNetX MNXR97891.
- (S)-Hydroxydecanoyl-CoA <-> H2O + (2E)-Decenoyl-CoA in the cytosol. (S)-Hydroxydecanoyl-CoA hydro-lyase (EC 4.2.1.17), encoded by NODE_1_1844415_1843636. KEGG R04744; MetaNetX MNXR97889.
- (S)-Hydroxyoctanoyl-CoA <-> H2O + (2E)-Octenoyl-CoA in the cytosol. (S)-Hydroxyoctanoyl-CoA hydro-lyase (EC 4.2.1.17), encoded by NODE_1_1844415_1843636. KEGG R04746; MetaNetX MNXR97888.
- (S)-Hydroxyhexanoyl-CoA <-> H2O + (2E)-Hexenoyl-CoA in the cytosol. (S)-Hydroxyhexanoyl-CoA hydro-lyase (EC 4.2.1.17), encoded by NODE_1_1844415_1843636. KEGG R04749; MetaNetX MNXR97886.
- H2O + cis-2-Methyl-5-isopropylhexa-2,5-dienoyl-CoA <-> 3-Hydroxy-2,6-dimethyl-5-methylene-heptanoyl-CoA in the cytosol. cis-2-Methyl-5-isopropylhexa-2,5-dienoyl-CoA hydro-lyase (EC 4.2.1.17), encoded by NODE_1_1844415_1843636. KEGG R06411; MetaNetX MNXR110228.
- H2O + trans-2-Methyl-5-isopropylhexa-2,5-dienoyl-CoA <-> 3-Hydroxy-2,6-dimethyl-5-methylene-heptanoyl-CoA in the cytosol. trans-2-Methyl-5-isopropylhexa-2,5-dienoyl-CoA hydro-lyase (EC 4.2.1.17), encoded by NODE_1_1844415_1843636. KEGG R06412; MetaNetX MNXR110229.
- H2O + 5-Carboxy-2-pentenoyl-CoA <-> H+ + (3S)-3-Hydroxyadipyl-CoA in the cytosol. (3S)-3-hydroxyacyl-CoA hydro-lyase (EC 4.2.1.17), encoded by NODE_1_1844415_1843636. MetaNetX MNXR110666.
- (S)-3-Hydroxyacyl-CoA <-> H2O + trans-2-Enoyl-CoA in the cytosol. (3S)-3-Hydroxyacyl-CoA hydro-lyase (EC 4.2.1.17), encoded by NODE_1_1844415_1843636. KEGG R02685; MetaNetX MNXR107667.
- (R)-3-Hydroxyacyl-CoA <-> H2O + cis-2,3-Dehydroacyl-CoA in the cytosol. (3R)-3-Hydroxyacyl-CoA hydro-lyase (EC 4.2.1.17), encoded by NODE_1_1844415_1843636. KEGG R03224; MetaNetX MNXR108030.
- 3-Hydroxy-OPC8-CoA <-> H2O + trans-2-Enoyl-OPC8-CoA in the cytosol. rxn07679 (EC 4.2.1.17), encoded by NODE_1_1844415_1843636. KEGG R07889; MetaNetX MNXR111472.
- 3-Hydroxy-OPC6-CoA <-> H2O + trans-2-Enoyl-OPC6-CoA in the cytosol. rxn07683 (EC 4.2.1.17), encoded by NODE_1_1844415_1843636. KEGG R07893; MetaNetX MNXR111476.
- 3-Hydroxy-OPC4-CoA <-> H2O + trans-2-Enoyl-OPC4-CoA in the cytosol. rxn07687 (EC 4.2.1.17), encoded by NODE_1_1844415_1843636. KEGG R07897; MetaNetX MNXR111480.
- H2O + (2E)-5-Methylhexa-2,4-dienoyl-CoA <-> 3-Hydroxy-5-methylhex-4-enoyl-CoA in the cytosol. 3-hydroxy-5-methylhex-4-enoyl-CoA hydro-lyase (EC 4.2.1.17), encoded by NODE_1_1844415_1843636. KEGG R08093; MetaNetX MNXR111672.
- (S)-3-Hydroxyoctadecanoyl-CoA <-> H2O + (2E)-Octadecenoyl-CoA in the cytosol. 3-hydroxyacyl-CoA dehydratase (3-hydroxyoctadecanoyl-CoA) (EC 4.2.1.17), encoded by NODE_1_1844415_1843636.
- H2O + H+ + Methacrylyl-CoA <-> 3-Hydroxyisobutyryl-CoA in the cytosol. Enoyl-CoA hydratase (EC 4.2.1.17), encoded by NODE_1_1844415_1843636.